# Cardiolipin Biosynthesis CL(14:1(9Z)/18:1(9Z)/18:1(11Z)/20:4(5Z,8Z,11Z,14Z)) (SMP0097459, PW098482)

Organism: Drosophila melanogaster
Category: Metabolic

## Summary
Cardiolipin (CL) is an important component of the inner mitochondrial membrane where it constitutes about 20% of the total lipid composition. It is essential for the optimal function of numerous enzymes that are involved in mitochondrial energy metabolism (Wikipedia). Cardiolipin biosynthesis occurs mainly in the mitochondria, but there also exists an alternative synthesis route for CDP-diacylglycerol that takes place in the endoplasmic reticulum. This second route may supplement this pathway. All membrane-localized enzymes are coloured dark green in the image. First, dihydroxyacetone phosphate (or glycerone phosphate) from glycolysis is used by the cytosolic enzyme glycerol-3-phosphate dehydrogenase [NAD(+)] to synthesize sn-glycerol 3-phosphate. Second, the mitochondrial outer membrane enzyme glycerol-3-phosphate acyltransferase esterifies an acyl-group to the sn-1 position of sn-glycerol 3-phosphate to form 1-acyl-sn-glycerol 3-phosphate (lysophosphatidic acid or LPA). Third, the enzyme 1-acyl-sn-glycerol-3-phosphate acyltransferase converts LPA into phosphatidic acid (PA or 1,2-diacyl-sn-glycerol 3-phosphate) by esterifying an acyl-group to the sn-2 position of the glycerol backbone. PA is then transferred to the inner mitochondrial membrane to continue cardiolipin synthesis. Fourth, magnesium-dependent phosphatidate cytidylyltransferase catalyzes the conversion of PA into CDP-diacylglycerol. Fifth, CDP-diacylglycerol--glycerol-3-phosphate 3-phosphatidyltransferase synthesizes phosphatidylglycerophosphate (PGP). Sixth, phosphatidylglycerophosphatase and protein-tyrosine phosphatase dephosphorylates PGP to form phosphatidylglycerol (PG). Last, cardiolipin synthase catalyzes the synthesis of cardiolipin by transferring a phosphatidyl group from a second CDP-diacylglycerol to PG. It requires a divalent metal cation cofactor.

## Reactions and transport
1. NADH + Dihydroxyacetone phosphate + Hydrogen Ion => NAD + Glycerol 3-phosphate; enzyme: Glycerol-3-phosphate dehydrogenase [NAD(+)], cytoplasmic (Gpdh)
2. Myristoleoyl-CoA + Glycerol 3-phosphate => Coenzyme A + LPA(14:1(9Z)/0:0); enzyme: BcDNA.GH07066 (mino)
3. Oleoyl-CoA + LPA(14:1(9Z)/0:0) => Coenzyme A + PA(14:1(9Z)/18:1(9Z)); enzyme: 1-acyl-sn-glycerol-3-phosphate acyltransferase (Agpat1)
4. Transport: PA(14:1(9Z)/18:1(9Z)) [Mitochondrial Outer Membrane] => PA(14:1(9Z)/18:1(9Z)) [Mitochondrial Inner Membrane]
5. Cytidine triphosphate + PA(14:1(9Z)/18:1(9Z)) => CDP-DG(14:1(9Z)/18:1(9Z)) + Pyrophosphate; enzyme: Phosphatidate cytidylyltransferase (CdsA-RA); EC 2.7.7.41
6. CDP-DG(14:1(9Z)/18:1(9Z)) + Glycerol 3-phosphate => Cytidine monophosphate + PGP(14:1(9Z)/18:1(9Z)); enzyme: CDP-diacylglycerol--glycerol-3-phosphate 3-phosphatidyltransferase (PL D); EC 2.7.8.5
7. Water + PGP(14:1(9Z)/18:1(9Z)) => PG(14:1(9Z)/18:1(9Z)) + Phosphate; enzyme: Phosphatidylglycerophosphatase and protein-tyrosine phosphatase 1 (PTPMT1)
8. CDP-DG(18:1(11Z)/20:4(5Z,8Z,11Z,14Z)) + PG(14:1(9Z)/18:1(9Z)) => Cytidine monophosphate + CL(14:1(9Z)/18:1(9Z)/18:1(11Z)/20:4(5Z,8Z,11Z,14Z)); enzyme: Probable cardiolipin synthase (CMP-forming) (CLS)

## Linked pathways
Glycolysis via Dihydroxyacetone phosphate

## Proteins
Phosphatidate cytidylyltransferase (CdsA-RA, B6IDT4); BcDNA.GH07066 (mino, Q9Y137); 1-acyl-sn-glycerol-3-phosphate acyltransferase (Agpat1, Q9VYJ4); Glycerol-3-phosphate dehydrogenase [NAD(+)], cytoplasmic (Gpdh, Q9VML0); CDP-diacylglycerol--glycerol-3-phosphate 3-phosphatidyltransferase (PL D, Q9VE36); Phosphatidylglycerophosphatase and protein-tyrosine phosphatase 1 (PTPMT1, Q9VCI6); Probable cardiolipin synthase (CMP-forming) (CLS, Q9VBN4)

## Metabolites
CDP-DG(14:1(9Z)/18:1(9Z)); CDP-DG(18:1(11Z)/20:4(5Z,8Z,11Z,14Z)); CL(14:1(9Z)/18:1(9Z)/18:1(11Z)/20:4(5Z,8Z,11Z,14Z)); Coenzyme A; Cytidine monophosphate; Cytidine triphosphate; Dihydroxyacetone phosphate; Glycerol 3-phosphate; Hydrogen Ion; LPA(14:1(9Z)/0:0); Myristoleoyl-CoA; NAD; NADH; Oleoyl-CoA; PA(14:1(9Z)/18:1(9Z)); PG(14:1(9Z)/18:1(9Z)); PGP(14:1(9Z)/18:1(9Z)); Phosphate; Pyrophosphate; Water